One subsystem of Lactobacillus aviarius strain UMNLAv98 (Tjmoutinho/Lactobacillus), a genome-scale metabolic model of Ligilactobacillus aviarius: 10 reactions and 5 genes.
The model file names no subsystems; reactions are grouped by the subsystem or pathway that their identifiers have in BiGG, VMH, KEGG or MetaCyc, so a group may be only a fragment of its pathway.

- ATP + PAN <=> ADP + H+ + 4-phosphopantothenate in the cytosol. ATP:pantothenate 4'-phosphotransferase (EC 2.7.1.33), encoded by 1606__SBML_DOT?SBML_DOT__peg_._272 or 1606__SBML_DOT?SBML_DOT__peg_._272.
- CTP + L-Cysteine + 4-phosphopantothenate => PPi + CMP + 2 H+ + (R)-4'-Phosphopantothenoyl-L-cysteine in the cytosol. (R)-4'-Phosphopantothenate:L-cysteine ligase (EC 6.3.2.5), encoded by 1606__SBML_DOT?SBML_DOT__peg_._522.
- ATP + N-Pantothenoylcysteine <=> ADP + H+ + (R)-4'-Phosphopantothenoyl-L-cysteine in the cytosol. ATP:pantothenate 4'-phosphotransferase (EC 2.7.1.33), encoded by 1606__SBML_DOT?SBML_DOT__peg_._272.
- H+ + (R)-4'-Phosphopantothenoyl-L-cysteine => CO2 + Phosphopantetheine in the cytosol. N-[(R)-4'-Phosphopantothenoyl]-L-cysteine carboxy-lyase (EC 4.1.1.36), encoded by 1606__SBML_DOT?SBML_DOT__peg_._522 and 1606__SBML_DOT?SBML_DOT__peg_._522.
- ATP + Phosphopantetheine <=> PPi + Dephospho-CoA in the cytosol. ATP:pantetheine-4'-phosphate adenylyltransferase (EC 2.7.7.3), encoded by 1606__SBML_DOT?SBML_DOT__peg_._1404.
- ATP + Dephospho-CoA => ADP + CoA + H+ in the cytosol. ATP:dephospho-CoA 3'-phosphotransferase (EC 2.7.1.24), encoded by 1606__SBML_DOT?SBML_DOT__peg_._472.
- ATP + Pantetheine <=> ADP + H+ + Phosphopantetheine in the cytosol. ATP:pantothenate 4'-phosphotransferase (EC 2.7.1.33, 2.7.1.34), encoded by 1606__SBML_DOT?SBML_DOT__peg_._272.
- 2 H+ + Phosphopantetheine + apo-ACP => H2O + ACP in the cytosol. [Acyl-carrier-protein] 4'-pantetheine-phosphohydrolase (EC 3.1.4.14), no gene assigned.
- ATP + L-Cysteine + 4-phosphopantothenate => PPi + AMP + 2 H+ + (R)-4'-Phosphopantothenoyl-L-cysteine in the cytosol. (R)-4'-Phosphopantothenate:L-cysteine ligase (EC 6.3.2.5, 6.3.2.51), encoded by 1606__SBML_DOT?SBML_DOT__peg_._522.
- H2O + 3-Methyl-2-oxobutanoate + 5-10-Methylenetetrahydrofolate <=> Tetrahydrofolate + 2-Dehydropantoate in the cytosol. 5,10-Methylenetetrahydrofolate:3-methyl-2-oxobutanoate hydroxymethyltransferase (EC 2.1.2.11), encoded by 1606__SBML_DOT?SBML_DOT__peg_._1487.

Subsystem: Pantothenate and CoA biosynthesis